A KEGG organism pathway
Organism: Acinetobacter baumannii AYE (Prokaryotes > Bacteria > other Gammaproteobacteria > Acinetobacter)
Genes are placed on KEGG's reference pathway by orthology. The organism may not use every step.

## Reaction sequence 1 (genes listed for only part of it)
1) Triacylglycerol => 1,2-Diacyl-sn-glycerol. Triacylglycerol + H2O <=> 1,2-Diacyl-sn-glycerol + Fatty acid (R02250, EC 3.1.1.3). Catalysed by triacylglycerol lipase: ABAYE0325.
2) 1,2-Diacyl-sn-glycerol => 1-Acylglycerol. 1,2-Diacyl-sn-glycerol + H2O <=> 1-Acylglycerol + Fatty acid (R02687, EC 3.1.1.3). Catalysed by triacylglycerol lipase: ABAYE0325.
3) 1-Acylglycerol => Glycerol. Reaction R01351. No gene is listed for this step.

## Further reactions
- sn-Glycerol 3-phosphate => 1-Acyl-sn-glycerol 3-phosphate. sn-Glycerol 3-phosphate + Acyl-CoA <=> 1-Acyl-sn-glycerol 3-phosphate + CoA (R00851, EC 2.3.1.15). Catalysed by glycerol-3-phosphate O-acyltransferase: plsB (ABAYE0397).
- 1,2-Diacyl-sn-glycerol => Triacylglycerol. Triacylglycerol + CoA <=> 1,2-Diacyl-sn-glycerol + Acyl-CoA (R02251, EC 2.3.1.20). Catalysed by wax synthase / diacylglycerol O-acyltransferase: wax-dgaT (ABAYE0708).
- Glycerol => sn-Glycerol 3-phosphate. ATP + Glycerol <=> ADP + sn-Glycerol 3-phosphate (R00847, EC 2.7.1.30). Catalysed by glycerol kinase: glpk (ABAYE0816).
- 1,2-Diacyl-sn-glycerol => Phosphatidate. ATP + 1,2-Diacyl-sn-glycerol <=> ADP + Phosphatidate (R02240, EC 2.7.1.107). Catalysed by diacylglycerol kinase (ATP): dgkA (ABAYE0824).
- D-Glyceraldehyde <=> D-Glycerate. D-Glyceraldehyde + NAD+ + H2O <=> D-Glycerate + NADH + H+ (R01752, EC 1.2.1.3). Catalysed by aldehyde dehydrogenase (NAD+): putative aldehyde dehydrogenase (ABAYE1066).
- D-Glycerate => 2-Phospho-D-glycerate. D-Glycerate + ATP <=> 2-Phospho-D-glycerate + ADP (R08572, EC 2.7.1.165). Catalysed by glycerate 2-kinase: ABAYE0849.

Name of this pathway: Glycerolipid metabolism - Acinetobacter baumannii AYE
KEGG pathway aby00561
Class: Metabolism > Lipid metabolism
